A KEGG organism pathway
Organism: Euwallacea similis (Eukaryotes > Animals > Insects > Coleoptera)
The steps and any description are KEGG's general ones. This genome's genes are matched to them by orthology.

Reaction sequence 1
(1) Glycine => 5-Aminolevulinate. Succinyl-CoA + Glycine <=> 5-Aminolevulinate + CoA + CO2 (R00830, EC 2.3.1.37). Catalysed by 5-aminolevulinate synthase: Alas (136409451).
(2) 5-Aminolevulinate => Porphobilinogen. 2 5-Aminolevulinate <=> Porphobilinogen + 2 H2O (R00036, EC 4.2.1.24). Catalysed by porphobilinogen synthase: Pbgs (136411244).
(3) Porphobilinogen => Hydroxymethylbilane. 4 Porphobilinogen + H2O <=> Hydroxymethylbilane + 4 Ammonia (R00084, EC 2.5.1.61). Catalysed by hydroxymethylbilane synthase: l(3)02640 (136416925).
(4) Hydroxymethylbilane => Uroporphyrinogen III. Hydroxymethylbilane <=> Uroporphyrinogen III + H2O (R03165, EC 4.2.1.75). Catalysed by uroporphyrinogen-III synthase: 136416346.
(5) Uroporphyrinogen III => Coproporphyrinogen III. Uroporphyrinogen III <=> Coproporphyrinogen III + 4 CO2 (R03197, EC 4.1.1.37). Catalysed by uroporphyrinogen decarboxylase: Urod (136417266).
(6) Coproporphyrinogen III => Protoporphyrinogen IX. Coproporphyrinogen III + Oxygen <=> Protoporphyrinogen IX + 2 CO2 + 2 H2O (R03220, EC 1.3.3.3). Catalysed by coproporphyrinogen III oxidase: Coprox (136408356).
(7) Protoporphyrinogen IX => Protoporphyrin. Protoporphyrinogen IX + 3 Oxygen <=> Protoporphyrin + 3 Hydrogen peroxide (R03222, EC 1.3.3.4). Catalysed by protoporphyrinogen/coproporphyrinogen III oxidase: Ppox (136420083).
(8) Protoporphyrin => Heme. Protoporphyrin + Fe2+ <=> Heme + 2 H+ (R00310, EC 4.98.1.1). Catalysed by protoporphyrin/coproporphyrin ferrochelatase: FeCH (136409450).

Reaction sequence 2 (genes listed for only part of it)
(1) 4-Hydroxybenzoate + all-trans-Polyprenyl diphosphate => 4-Hydroxy-3-polyprenylbenzoate. all-trans-Polyprenyl diphosphate + 4-Hydroxybenzoate <=> 4-Hydroxy-3-polyprenylbenzoate + Diphosphate (R05000, EC 2.5.1.39). Catalysed by 4-hydroxybenzoate polyprenyltransferase: Coq2 (136410703).
(2) 4-Hydroxy-3-polyprenylbenzoate => 3,4-Dihydroxy-5-polyprenylbenzoate. 4-Hydroxy-3-polyprenylbenzoate + 2 Reduced [2Fe-2S] ferredoxin + Oxygen + 2 H+ <=> 3,4-Dihydroxy-5-polyprenylbenzoate + 2 Oxidized [2Fe-2S] ferredoxin + H2O (R08770, EC 1.14.15.45). Catalysed by 4-hydroxy-3-polyprenylbenzoate 5-hydroxylase / 2-methoxy-6-polyprenylphenol 4-hydroxylase: 136410710.
(3) 3,4-Dihydroxy-5-polyprenylbenzoate => 3-Methoxy-4-hydroxy-5-polyprenylbenzoate. 3,4-Dihydroxy-5-polyprenylbenzoate + S-Adenosyl-L-methionine <=> 3-Methoxy-4-hydroxy-5-polyprenylbenzoate + S-Adenosyl-L-homocysteine (R08771, EC 2.1.1.114). Catalysed by polyprenyldihydroxybenzoate methyltransferase / 3-demethylubiquinol 3-O-methyltransferase: Coq3 (136414944).
(4) 3-Methoxy-4-hydroxy-5-polyprenylbenzoate => 2-Polyprenyl-6-methoxyphenol. 3-Methoxy-4-hydroxy-5-polyprenylbenzoate <=> 2-Polyprenyl-6-methoxyphenol + CO2 (R08772, EC 4.1.1.130). Catalysed by 4-hydroxy-3-methoxy-5-polyprenylbenzoate decarboxylase: Coq4 (136411914).
(5) 2-Polyprenyl-6-methoxyphenol => 2-Methoxy-6-all-trans-polyprenyl-1,4-benzoquinol. 2-Polyprenyl-6-methoxyphenol + 2 Reduced [2Fe-2S] ferredoxin + Oxygen + 2 H+ <=> 2-Methoxy-6-all-trans-polyprenyl-1,4-benzoquinol + 2 Oxidized [2Fe-2S] ferredoxin + H2O (R13426, EC 1.14.15.46). Catalysed by 4-hydroxy-3-polyprenylbenzoate 5-hydroxylase / 2-methoxy-6-polyprenylphenol 4-hydroxylase: 136410710.
(6) 2-Methoxy-6-all-trans-polyprenyl-1,4-benzoquinol => 5-Methoxy-2-methyl-3-(all-trans-polyprenyl)benzene-1,4-diol. S-Adenosyl-L-methionine + 2-Methoxy-6-all-trans-polyprenyl-1,4-benzoquinol <=> S-Adenosyl-L-homocysteine + 5-Methoxy-2-methyl-3-(all-trans-polyprenyl)benzene-1,4-diol (R09737, EC 2.1.1.201). Catalysed by 2-methoxy-6-polyprenyl-1,4-benzoquinol methylase: Coq5 (136416567).
(7) 5-Methoxy-2-methyl-3-(all-trans-polyprenyl)benzene-1,4-diol => 2-Polyprenyl-3-methyl-6-methoxy-1,4-benzoquinone. Reaction R13456. No gene is listed for this step.
(8) 2-Polyprenyl-3-methyl-6-methoxy-1,4-benzoquinone => 2-Polyprenyl-3-methyl-5-hydroxy-6-methoxy-1,4-benzoquinone. 2-Polyprenyl-3-methyl-6-methoxy-1,4-benzoquinone + NADH + Oxygen <=> 2-Polyprenyl-3-methyl-5-hydroxy-6-methoxy-1,4-benzoquinone + NAD+ + H2O (R13408, EC 1.14.13.253). Catalysed by 3-demethoxyubiquinone 3-hydroxylase (NADH): 136408804.
(9) 2-Polyprenyl-3-methyl-5-hydroxy-6-methoxy-1,4-benzoquinone => Ubiquinone. 2-Polyprenyl-3-methyl-5-hydroxy-6-methoxy-1,4-benzoquinone + S-Adenosyl-L-methionine <=> Ubiquinone + S-Adenosyl-L-homocysteine (R08781, EC 2.1.1.64). Catalysed by polyprenyldihydroxybenzoate methyltransferase / 3-demethylubiquinol 3-O-methyltransferase: Coq3.

Reaction sequence 3
(1) IMP => N6-(1,2-Dicarboxyethyl)-AMP. GTP + IMP + L-Aspartate <=> GDP + Orthophosphate + N6-(1,2-Dicarboxyethyl)-AMP (R01135, EC 6.3.4.4). Catalysed by adenylosuccinate synthase: AdSS (136416109).
(2) N6-(1,2-Dicarboxyethyl)-AMP => AMP. N6-(1,2-Dicarboxyethyl)-AMP <=> Fumarate + AMP (R01083, EC 4.3.2.2). Catalysed by adenylosuccinate lyase: AdSL (136416894).
(3) AMP => ADP. ATP + AMP <=> 2 ADP (R00127, EC 2.7.4.3). Catalysed by adenylate kinase: Ak2 (136409347), Ak1 (136419142); adenylate kinase: Ak6 (136415601). Alternatively: Nucleoside triphosphate + AMP <=> NDP + ADP (R00333, EC 2.7.4.10). Catalysed by nucleoside-triphosphate--adenylate kinase: Ak3 (136410599).
(4) ADP => ATP. ATP + NDP <=> ADP + Nucleoside triphosphate (R00331, EC 2.7.4.6). Catalysed by nucleoside-diphosphate kinase: awd (136410089), nmdyn-D6 (136410751), nmdyn-D7 (136411095).

Reaction sequence 4
(1) UMP <=> UDP. ATP + UMP <=> ADP + UDP (R00158, EC 2.7.4.14). Catalysed by UMP-CMP kinase: Dak1 (136409244); UMP-CMP kinase 2, mitochondrial: 136415959.
(2) UDP <=> UTP. ATP + UDP <=> ADP + UTP (R00156, EC 2.7.4.6). Catalysed by nucleoside-diphosphate kinase: awd, nmdyn-D6, nmdyn-D7.
(3) UTP => CTP. ATP + UTP + Ammonia <=> ADP + Orthophosphate + CTP (R00571, EC 6.3.4.2). Catalysed by CTP synthase: CTPsyn (136408926). Alternatively: ATP + UTP + L-Glutamine + H2O <=> ADP + Orthophosphate + CTP + L-Glutamate (R00573, EC 6.3.4.2). Catalysed by CTP synthase: CTPsyn.
(4) CTP <=> CDP. ATP + CDP <=> ADP + CTP (R00570, EC 2.7.4.6). Catalysed by nucleoside-diphosphate kinase: awd, nmdyn-D6, nmdyn-D7.

Reaction sequence 5
(1) Tetrahydrofolate => 5,10-Methylenetetrahydrofolate. 5,10-Methylenetetrahydrofolate + Glycine + H2O <=> Tetrahydrofolate + L-Serine (R00945, EC 2.1.2.1). Catalysed by glycine hydroxymethyltransferase: Shmt (136409744).
(2) 5,10-Methylenetetrahydrofolate <=> 5,10-Methenyltetrahydrofolate. 5,10-Methylenetetrahydrofolate + NADP+ <=> 5,10-Methenyltetrahydrofolate + NADPH (R01220, EC 1.5.1.5). Catalysed by methylenetetrahydrofolate dehydrogenase (NADP+) / methenyltetrahydrofolate cyclohydrolase / formyltetrahydrofolate synthetase: pug (136411114). Alternatively: 5,10-Methylenetetrahydrofolate + NAD+ <=> 5,10-Methenyltetrahydrofolate + NADH (R01218, EC 1.5.1.15). Catalysed by methylenetetrahydrofolate dehydrogenase(NAD+) / 5,10-methenyltetrahydrofolate cyclohydrolase: Nmdmc (136411911).
(3) 5,10-Methenyltetrahydrofolate <=> 10-Formyltetrahydrofolate. 5,10-Methenyltetrahydrofolate + H2O <=> 10-Formyltetrahydrofolate + H+ (R01655, EC 3.5.4.9). Catalysed by methylenetetrahydrofolate dehydrogenase (NADP+) / methenyltetrahydrofolate cyclohydrolase / formyltetrahydrofolate synthetase: pug; methylenetetrahydrofolate dehydrogenase(NAD+) / 5,10-methenyltetrahydrofolate cyclohydrolase: Nmdmc.
(4) 10-Formyltetrahydrofolate => Tetrahydrofolate. Tetrahydrofolate + Formate + ATP <=> ADP + Orthophosphate + 10-Formyltetrahydrofolate (R00943, EC 6.3.4.3). Catalysed by methylenetetrahydrofolate dehydrogenase (NADP+) / methenyltetrahydrofolate cyclohydrolase / formyltetrahydrofolate synthetase: pug.

Reaction sequence 6
(1) Pantothenate => D-4'-Phosphopantothenate. ATP + Pantothenate <=> ADP + D-4'-Phosphopantothenate (R03018, EC 2.7.1.33). Catalysed by type II pantothenate kinase: fbl (136409669), 136419166.
(2) D-4'-Phosphopantothenate => (R)-4'-Phosphopantothenoyl-L-cysteine. ATP + D-4'-Phosphopantothenate + L-Cysteine <=> AMP + Diphosphate + (R)-4'-Phosphopantothenoyl-L-cysteine (R04230, EC 6.3.2.51). Catalysed by phosphopantothenate---cysteine ligase (ATP): Ppcs (136410406).
(3) (R)-4'-Phosphopantothenoyl-L-cysteine => Pantetheine 4'-phosphate. (R)-4'-Phosphopantothenoyl-L-cysteine <=> Pantetheine 4'-phosphate + CO2 (R03269, EC 4.1.1.36). Catalysed by phosphopantothenoylcysteine decarboxylase: Ppcdc (136415687).
(4) Pantetheine 4'-phosphate => Dephospho-CoA. ATP + Pantetheine 4'-phosphate <=> Diphosphate + Dephospho-CoA (R03035, EC 2.7.7.3). Catalysed by phosphopantetheine adenylyltransferase / dephospho-CoA kinase: Ppat-Dpck (136410901).
(5) Dephospho-CoA => CoA. ATP + Dephospho-CoA <=> ADP + CoA (R00130, EC 2.7.1.24). Catalysed by phosphopantetheine adenylyltransferase / dephospho-CoA kinase: Ppat-Dpck.

Reaction sequence 7
(1) GTP => (8S)-3',8-Cyclo-7,8-dihydroguanosine 5'-triphosphate. GTP + S-Adenosyl-L-methionine + Reduced acceptor <=> (8S)-3',8-Cyclo-7,8-dihydroguanosine 5'-triphosphate + 5'-Deoxyadenosine + L-Methionine + Acceptor (R09394, EC 4.1.99.22). Catalysed by GTP 3',8-cyclase / cyclic pyranopterin monophosphate synthase: Mocs1 (136412817).
(2) (8S)-3',8-Cyclo-7,8-dihydroguanosine 5'-triphosphate => Precursor Z. (8S)-3',8-Cyclo-7,8-dihydroguanosine 5'-triphosphate + H2O <=> Precursor Z + Diphosphate (R11372, EC 4.6.1.17). Catalysed by GTP 3',8-cyclase / cyclic pyranopterin monophosphate synthase: Mocs1.
(3) Precursor Z => Molybdopterin. Precursor Z + 2 Thiocarboxy-[sulfur-carrier protein] <=> Molybdopterin + 2 Sulfur-carrier protein (R09395, EC 2.8.1.12). Catalysed by molybdopterin synthase catalytic subunit: Mocs2B (136419828).
(4) Molybdopterin => Adenylated molybdopterin. ATP + Molybdopterin <=> Diphosphate + Adenylated molybdopterin (R09726, EC 2.7.7.75). Catalysed by gephyrin: cin (136414153).
(5) Adenylated molybdopterin => Molybdoenzyme molybdenum cofactor. Adenylated molybdopterin + Molybdate <=> Molybdoenzyme molybdenum cofactor + AMP + H2O (R09735, EC 2.10.1.1). Catalysed by gephyrin: cin.

Reaction sequence 8
(1) Octanoyl-[acp] => [Glycine cleavage system H]-N6-octanoyl-L-lysine. Octanoyl-[acp] + Glycine cleavage system H <=> [Glycine cleavage system H]-N6-octanoyl-L-lysine + Acyl-carrier protein (R12428, EC 2.3.1.181). Catalysed by lipoyl(octanoyl) transferase 2: Lipt2 (136413129).
(2) [Glycine cleavage system H]-N6-octanoyl-L-lysine => Dihydrolipoylprotein. [Glycine cleavage system H]-N6-octanoyl-L-lysine + [Fe-S] cluster scaffold protein carrying a [4Fe-4S]2+ cluster + 2 S-Adenosyl-L-methionine + 2 Reduced [2Fe-2S] ferredoxin + 8 H+ <=> Dihydrolipoylprotein + [Fe-S] cluster scaffold protein + 2 Hydrogen sulfide + 4 Fe2+ + 2 L-Methionine + 2 5'-Deoxyadenosine + 2 Oxidized [2Fe-2S] ferredoxin (R12424, EC 2.8.1.8). Catalysed by lipoyl synthase: Las (136414205).
(3) Dihydrolipoylprotein => Enzyme N6-(dihydrolipoyl)lysine. Dihydrolipoylprotein + Lipoyl-carrier protein E2 <=> Glycine cleavage system H + Enzyme N6-(dihydrolipoyl)lysine (R12432, EC 2.3.1.204). Catalysed by lipoyltransferase 1: 136409587, 136411978.

Reaction sequence 9
(1) L-Glutamate => gamma-L-Glutamyl-L-cysteine. ATP + L-Glutamate + L-Cysteine <=> ADP + Orthophosphate + gamma-L-Glutamyl-L-cysteine (R00894, EC 6.3.2.2). Catalysed by glutamate---cysteine ligase catalytic subunit: Gclc (136415955); glutamate---cysteine ligase regulatory subunit: Gclm (136418463).
(2) gamma-L-Glutamyl-L-cysteine => Glutathione. ATP + gamma-L-Glutamyl-L-cysteine + Glycine <=> ADP + Orthophosphate + Glutathione (R00497, EC 6.3.2.3). Catalysed by glutathione synthase: 136413750, 136413840.

Reaction sequence 10 (genes listed for only part of it)
(1) D-Glucose 1-phosphate => UDP-glucose. UTP + D-Glucose 1-phosphate <=> Diphosphate + UDP-glucose (R00289, EC 2.7.7.9). Catalysed by UTP--glucose-1-phosphate uridylyltransferase: UGP (136411153).
(2) UDP-glucose => UDP-glucuronate. UDP-glucose + H2O + 2 NAD+ <=> UDP-glucuronate + 2 NADH + 2 H+ (R00286, EC 1.1.1.22). Catalysed by UDPglucose 6-dehydrogenase: sgl (136411629).
(3) UDP-glucuronate => beta-D-Glucuronoside. UDP-glucuronate + ROH <=> UDP + beta-D-Glucuronoside (R01383, EC 2.4.1.17). Catalysed by glucuronosyltransferase: 136409627, 136416253, 136416271, 136416273, 136419640.
(4) beta-D-Glucuronoside => D-Glucuronate. H2O + beta-D-Glucuronoside <=> D-Glucuronate + Alcohol (R01478, EC 3.2.1.31). Catalysed by beta-glucuronidase: 136408270, 136410243.
(5) D-Glucuronate => L-Gulonate. L-Gulonate + NADP+ <=> D-Glucuronate + NADPH + H+ (R01481, EC 1.1.1.2). Catalysed by alcohol dehydrogenase (NADP+): 136410993, 136416260, 136416299.
(6) L-Gulonate => L-Gulono-1,4-lactone. L-Gulono-1,4-lactone + H2O <=> L-Gulonate (R02933, EC 3.1.1.17). Catalysed by gluconolactonase: 136413391, 136418426.
(7) L-Gulono-1,4-lactone => Ascorbate. Reaction R03184 then R00647 or R10053. No gene is listed for this step.

Reaction sequence 11
(1) L-Glutamine => Carbamoyl phosphate. 2 ATP + L-Glutamine + HCO3- + H2O <=> 2 ADP + Orthophosphate + L-Glutamate + Carbamoyl phosphate (R00575, EC 6.3.5.5). Catalysed by carbamoyl-phosphate synthase large subunit: 136412490; carbamoyl-phosphate synthase / aspartate carbamoyltransferase / dihydroorotase: rudimentary (136409796).
(2) Carbamoyl phosphate => N-Carbamoyl-L-aspartate. Carbamoyl phosphate + L-Aspartate <=> Orthophosphate + N-Carbamoyl-L-aspartate (R01397, EC 2.1.3.2). Catalysed by carbamoyl-phosphate synthase / aspartate carbamoyltransferase / dihydroorotase: rudimentary.
(3) N-Carbamoyl-L-aspartate => (S)-Dihydroorotate. (S)-Dihydroorotate + H2O <=> N-Carbamoyl-L-aspartate (R01993, EC 3.5.2.3). Catalysed by carbamoyl-phosphate synthase / aspartate carbamoyltransferase / dihydroorotase: rudimentary.
(4) (S)-Dihydroorotate => Orotate. (S)-Dihydroorotate + Quinone <=> Orotate + Hydroquinone (R01868, EC 1.3.5.2). Catalysed by dihydroorotate dehydrogenase: 136412473, 136412828, 136413179, 136416819.
(5) Orotate + 5-Phospho-alpha-D-ribose 1-diphosphate => Orotidine 5'-phosphate. Orotidine 5'-phosphate + Diphosphate <=> Orotate + 5-Phospho-alpha-D-ribose 1-diphosphate (R01870, EC 2.4.2.10). Catalysed by uridine monophosphate synthetase: 136416937.
(6) Orotidine 5'-phosphate => UMP. Orotidine 5'-phosphate <=> UMP + CO2 (R00965, EC 4.1.1.23). Catalysed by uridine monophosphate synthetase: 136416937.

Reaction sequence 12 (genes listed for only part of it)
(1) L-Glutamyl-tRNA(Glu) => (S)-4-Amino-5-oxopentanoate. Reaction R04109. No gene is listed for this step.
(2) (S)-4-Amino-5-oxopentanoate => 5-Aminolevulinate. Reaction R02272. No gene is listed for this step.
(3) 5-Aminolevulinate => Porphobilinogen. Reaction R00036 (Pbgs), as in step 2 of reaction sequence 1.
(4) Porphobilinogen => Hydroxymethylbilane. Reaction R00084 (l(3)02640), as in step 3 of reaction sequence 1.
(5) Hydroxymethylbilane => Uroporphyrinogen III. Reaction R03165 (136416346), as in step 4 of reaction sequence 1.
(6) Uroporphyrinogen III => Coproporphyrinogen III. Reaction R03197 (Urod), as in step 5 of reaction sequence 1.
(7) Coproporphyrinogen III => Coproporphyrin III. Coproporphyrinogen III + 3 Oxygen <=> Coproporphyrin III + 3 Hydrogen peroxide (R04178, EC 1.3.3.15). Catalysed by protoporphyrinogen/coproporphyrinogen III oxidase: Ppox.
(8) Coproporphyrin III => Fe-coproporphyrin III. Fe-coproporphyrin III + 2 H+ <=> Coproporphyrin III + Fe2+ (R11329, EC 4.99.1.9). Catalysed by protoporphyrin/coproporphyrin ferrochelatase: FeCH.
(9) Fe-coproporphyrin III => Heme. Reaction R11522. No gene is listed for this step.

Reaction sequence 13 (genes listed for only part of it)
(1) GTP => Formamidopyrimidine nucleoside triphosphate. GTP + H2O <=> Formamidopyrimidine nucleoside triphosphate (R00428, EC 3.5.4.16). Catalysed by GTP cyclohydrolase IA: 136414391, 136414544.
(2) Formamidopyrimidine nucleoside triphosphate => 2,5-Diaminopyrimidine nucleoside triphosphate. Formamidopyrimidine nucleoside triphosphate + H2O <=> 2,5-Diaminopyrimidine nucleoside triphosphate + Formate (R05046, EC 3.5.4.16). Catalysed by GTP cyclohydrolase IA: 136414391, 136414544.
(3) 2,5-Diaminopyrimidine nucleoside triphosphate <=> 2,5-Diamino-6-(5'-triphosphoryl-3',4'-trihydroxy-2'-oxopentyl)-amino-4-oxopyrimidine (R05048, EC 3.5.4.16). Catalysed by GTP cyclohydrolase IA: 136414391, 136414544.
(4) 2,5-Diamino-6-(5'-triphosphoryl-3',4'-trihydroxy-2'-oxopentyl)-amino-4-oxopyrimidine => 7,8-Dihydroneopterin 3'-triphosphate. 7,8-Dihydroneopterin 3'-triphosphate + H2O <=> 2,5-Diamino-6-(5'-triphosphoryl-3',4'-trihydroxy-2'-oxopentyl)-amino-4-oxopyrimidine (R04639, EC 3.5.4.16). Catalysed by GTP cyclohydrolase IA: 136414391, 136414544.
(5) 7,8-Dihydroneopterin 3'-triphosphate => 6-(Hydroxymethyl)-7,8-dihydropterin. Reaction R11719. No gene is listed for this step.
(6) 6-(Hydroxymethyl)-7,8-dihydropterin => 6-Hydroxymethyl-7,8-dihydropterin diphosphate. ATP + 6-(Hydroxymethyl)-7,8-dihydropterin <=> AMP + 6-Hydroxymethyl-7,8-dihydropterin diphosphate (R03503, EC 2.7.6.3). Catalysed by 2-amino-4-hydroxy-6-hydroxymethyldihydropteridine diphosphokinase / dihydropteroate synthase: 136412467.
(7) 6-Hydroxymethyl-7,8-dihydropterin diphosphate => Dihydropteroate. 6-Hydroxymethyl-7,8-dihydropterin diphosphate + 4-Aminobenzoate <=> Diphosphate + Dihydropteroate (R03067, EC 2.5.1.15). Catalysed by 2-amino-4-hydroxy-6-hydroxymethyldihydropteridine diphosphokinase / dihydropteroate synthase: 136412467.
  Alternative to steps 6-7: 6-(Hydroxymethyl)-7,8-dihydropterin => Dihydropteroate. 6-(Hydroxymethyl)-7,8-dihydropterin + 4-Aminobenzoate <=> Dihydropteroate + H2O (R03066, EC 2.5.1.15). Catalysed by 2-amino-4-hydroxy-6-hydroxymethyldihydropteridine diphosphokinase / dihydropteroate synthase: 136412467.
(8) Dihydropteroate => Dihydrofolate. ATP + Dihydropteroate + L-Glutamate <=> ADP + Orthophosphate + Dihydrofolate (R02237, EC 6.3.2.12, 6.3.2.17). Catalysed by folylpolyglutamate synthase: Fpgs1 (136420082); dihydrofolate synthase / folylpolyglutamate synthase: 136412410.
(9) Dihydrofolate <=> Tetrahydrofolate. Tetrahydrofolate + NAD+ <=> Dihydrofolate + NADH + H+ (R00936, EC 1.5.1.3). Catalysed by dihydrofolate reductase: Dhfr (136411135). Alternatively: Tetrahydrofolate + NADP+ <=> Dihydrofolate + NADPH + H+ (R00939, EC 1.5.1.3). Catalysed by dihydrofolate reductase: Dhfr.

Reaction sequence 14 (genes listed for only part of it)
(1) L-Tryptophan => L-Formylkynurenine. L-Tryptophan + Oxygen <=> L-Formylkynurenine (R00678, EC 1.13.11.11). Catalysed by tryptophan 2,3-dioxygenase: vermilion (136413120).
(2) L-Formylkynurenine => L-Kynurenine. L-Formylkynurenine + H2O <=> Formate + L-Kynurenine (R01959, EC 3.5.1.9). Catalysed by arylformamidase: KFase (136419220).
(3) L-Kynurenine => 3-Hydroxy-L-kynurenine. L-Kynurenine + Oxygen + NADPH + H+ <=> 3-Hydroxy-L-kynurenine + NADP+ + H2O (R01960, EC 1.14.13.9). Catalysed by kynurenine 3-monooxygenase: cn (136410215).
(4) 3-Hydroxy-L-kynurenine => 3-Hydroxyanthranilate. Reaction R02668. No gene is listed for this step.
(5) 3-Hydroxyanthranilate => 2-Amino-3-carboxymuconate semialdehyde. Reaction R02665. No gene is listed for this step.
(6) 2-Amino-3-carboxymuconate semialdehyde => Quinolinate. Quinolinate + H2O <=> 2-Amino-3-carboxymuconate semialdehyde (R04293). Non-enzymatic.
(7) Quinolinate => Nicotinate D-ribonucleotide. Reaction R03348. No gene is listed for this step.
(8) Nicotinate D-ribonucleotide => Deamino-NAD+. ATP + Nicotinate D-ribonucleotide <=> Diphosphate + Deamino-NAD+ (R03005, EC 2.7.7.1, 2.7.7.18). Catalysed by nicotinamide mononucleotide adenylyltransferase: Nmnat (136416710).
(9) Deamino-NAD+ => NAD+. ATP + Deamino-NAD+ + L-Glutamine + H2O <=> AMP + Diphosphate + NAD+ + L-Glutamate (R00257, EC 6.3.5.1). Catalysed by NAD+ synthase (glutamine-hydrolysing): Nadsyn (136416162).

Reaction sequence 15
(1) Octanoyl-[acp] => [Lipoyl-carrier protein E2]-N6-octanoyl-L-lysine. Octanoyl-[acp] + Lipoyl-carrier protein E2 <=> [Lipoyl-carrier protein E2]-N6-octanoyl-L-lysine + Acyl-carrier protein (R12427, EC 2.3.1.181). Catalysed by lipoyltransferase 1: 136409587, 136411978.
(2) [Lipoyl-carrier protein E2]-N6-octanoyl-L-lysine => Enzyme N6-(dihydrolipoyl)lysine. [Lipoyl-carrier protein E2]-N6-octanoyl-L-lysine + [Fe-S] cluster scaffold protein carrying a [4Fe-4S]2+ cluster + 2 S-Adenosyl-L-methionine + 2 Reduced [2Fe-2S] ferredoxin + 8 H+ <=> Enzyme N6-(dihydrolipoyl)lysine + [Fe-S] cluster scaffold protein + 2 Hydrogen sulfide + 4 Fe2+ + 2 L-Methionine + 2 5'-Deoxyadenosine + 2 Oxidized [2Fe-2S] ferredoxin (R12423, EC 2.8.1.8). Catalysed by lipoyl synthase: Las.
(3) From the substrate of step 1: Octanoyl-[acp] => [Glycine cleavage system H]-N6-octanoyl-L-lysine. Reaction R12428 (Lipt2), as in step 1 of reaction sequence 8.
(4) [Glycine cleavage system H]-N6-octanoyl-L-lysine => Dihydrolipoylprotein. Reaction R12424 (Las), as in step 2 of reaction sequence 8.

Further reactions
  L-Glutamate => L-Glutamyl-tRNA(Glu). tRNA(Glu) + L-Glutamate + ATP <=> L-Glutamyl-tRNA(Glu) + Diphosphate + AMP (R05578, EC 6.1.1.17). Catalysed by glutamyl-tRNA synthetase: GluRS-m (136412030); bifunctional glutamyl/prolyl-tRNA synthetase: GluProRS (136411106).
  Malonyl-[acp] methyl ester => 3-Ketoglutaryl-[acp] methyl ester. Malonyl-[acp] methyl ester + Malonyl-[acyl-carrier protein] <=> 3-Ketoglutaryl-[acp] methyl ester + CO2 + Acyl-carrier protein (R10115, EC 2.3.1.179). Catalysed by 3-oxoacyl-[acyl-carrier-protein] synthase II: 136410648, 136412484.
  3-Ketoglutaryl-[acp] methyl ester => 3-Hydroxyglutaryl-[acp] methyl ester. 3-Ketoglutaryl-[acp] methyl ester + NADPH + H+ <=> 3-Hydroxyglutaryl-[acp] methyl ester + NADP+ (R10116, EC 1.1.1.100). Catalysed by 3-oxoacyl-[acyl-carrier protein] reductase: 136412673.
  Glutaryl-[acp] methyl ester => 3-Ketopimeloyl-[acp] methyl ester. Glutaryl-[acp] methyl ester + Malonyl-[acyl-carrier protein] <=> 3-Ketopimeloyl-[acp] methyl ester + CO2 + Acyl-carrier protein (R10119, EC 2.3.1.179). Catalysed by 3-oxoacyl-[acyl-carrier-protein] synthase II: 136410648, 136412484.
  3-Ketopimeloyl-[acp] methyl ester => 3-Hydroxypimeloyl-[acp] methyl ester. 3-Ketopimeloyl-[acp] methyl ester + NADPH + H+ <=> 3-Hydroxypimeloyl-[acp] methyl ester + NADP+ (R10120, EC 1.1.1.100). Catalysed by 3-oxoacyl-[acyl-carrier protein] reductase: 136412673.
  2,5-Diamino-6-(5-phospho-D-ribosylamino)pyrimidin-4(3H)-one => 5-Amino-6-(5'-phosphoribosylamino)uracil. 2,5-Diamino-6-(5-phospho-D-ribosylamino)pyrimidin-4(3H)-one + H2O <=> 5-Amino-6-(5'-phosphoribosylamino)uracil + Ammonia (R03459, EC 3.5.4.26). Catalysed by diaminohydroxyphosphoribosylaminopyrimidine deaminase / 5-amino-6-(5-phosphoribosylamino)uracil reductase: 136412458.
  5-Amino-6-(5'-phosphoribosylamino)uracil => 5-Amino-6-(5'-phospho-D-ribitylamino)uracil. 5-Amino-6-(5'-phospho-D-ribitylamino)uracil + NADP+ <=> 5-Amino-6-(5'-phosphoribosylamino)uracil + NADPH + H+ (R03458, EC 1.1.1.193). Catalysed by diaminohydroxyphosphoribosylaminopyrimidine deaminase / 5-amino-6-(5-phosphoribosylamino)uracil reductase: 136412458.
  Riboflavin => FMN. ATP + Riboflavin <=> ADP + FMN (R00549, EC 2.7.1.26). Catalysed by riboflavin kinase: Rfk (136411166).
  FMN => FAD. ATP + FMN <=> Diphosphate + FAD (R00161, EC 2.7.7.2). Catalysed by FAD synthetase: 136413452, 136415595.
  4-Hydroxy-3-polyprenylbenzoate => 2-Polyprenylphenol. 2-Polyprenylphenol + CO2 <=> 4-Hydroxy-3-polyprenylbenzoate (R04985, EC 4.1.1.98). Catalysed by 4-hydroxy-3-polyprenylbenzoate decarboxylase: 136412390.
  2-Polyprenyl-6-methoxyphenol => 2-Methoxy-6-all-trans-polyprenyl-1,4-benzoquinol. 2-Polyprenyl-6-methoxyphenol + Oxygen <=> 2-Methoxy-6-all-trans-polyprenyl-1,4-benzoquinol + H2O (R12658, EC 1.14.13.-). Catalysed by 2-octaprenyl-6-methoxyphenol hydroxylase: 136412507.
  Cob(II)yrinate a,c diamide => Adenosyl cobyrinate a,c diamide. 2 ATP + 2 Cob(II)yrinate a,c diamide + [Reduced NADPH---hemoprotein reductase] <=> 2 Triphosphate + 2 Adenosyl cobyrinate a,c diamide + [Oxidized NADPH---hemoprotein reductase] (R12184, EC 2.5.1.17). Catalysed by cob(I)alamin adenosyltransferase: 136413390.
  D-Fructose 6-phosphate => D-Mannose 6-phosphate. D-Mannose 6-phosphate <=> D-Fructose 6-phosphate (R00772, EC 5.3.1.8). Catalysed by mannose-6-phosphate isomerase: Mpi (136409011).
  D-Mannose 6-phosphate <=> D-Mannose 1-phosphate (R01818, EC 5.4.2.8). Catalysed by phosphomannomutase: Pmm2 (136409684).
  D-Mannose 1-phosphate => GDP-mannose. GTP + D-Mannose 1-phosphate <=> Diphosphate + GDP-mannose (R00885, EC 2.7.7.13). Catalysed by mannose-1-phosphate guanylyltransferase: Gmppa (136414036), Gmppb (136416969).
  2-Oxo-3-hydroxy-4-phosphobutanoate <=> O-Phospho-4-hydroxy-L-threonine. O-Phospho-4-hydroxy-L-threonine + 2-Oxoglutarate <=> 2-Oxo-3-hydroxy-4-phosphobutanoate + L-Glutamate (R05085, EC 2.6.1.52). Catalysed by phosphoserine aminotransferase: 136408628, 136414491.
  Pyridoxine phosphate => Pyridoxal phosphate. Pyridoxine phosphate + Oxygen <=> Hydrogen peroxide + Pyridoxal phosphate (R00278, EC 1.4.3.5). Catalysed by pyridoxamine 5'-phosphate oxidase: 136408124, 136408510.
  Thiamin monophosphate => Thiamine. Thiamin monophosphate + H2O <=> Thiamine + Orthophosphate (R02135, EC 3.1.3.1). Catalysed by alkaline phosphatase: 136414979, 136416608, 136420066.
  Thiamine => Thiamin diphosphate. ATP + Thiamine <=> AMP + Thiamin diphosphate (R00619, EC 2.7.6.2). Catalysed by thiamine pyrophosphokinase: 136412104.
  L-Valine <=> 3-Methyl-2-oxobutanoic acid. L-Valine + 2-Oxoglutarate <=> 3-Methyl-2-oxobutanoic acid + L-Glutamate (R01214, EC 2.6.1.42). Catalysed by branched-chain amino acid aminotransferase: Bcat (136412224).
  3-Aminopropanal => beta-Alanine. 3-Aminopropanal + NAD+ + H2O <=> beta-Alanine + NADH + H+ (R00904, EC 1.2.1.3). Catalysed by aldehyde dehydrogenase (NAD+): 136408824, 136412889, Aldh (136412909), 136414101, 136418304.
  7,8-Dihydroneopterin 3'-triphosphate => 7,8-Dihydroneopterin. 7,8-Dihydroneopterin 3'-triphosphate + 3 H2O <=> 7,8-Dihydroneopterin + 3 Orthophosphate (R04620, EC 3.1.3.1). Catalysed by alkaline phosphatase: 136414979, 136416608, 136420066.
  Vitamin K1 epoxide => Phylloquinone. Phylloquinone + Oxidized dithiothreitol + H2O <=> Vitamin K1 epoxide + Dithiothreitol (R03511, EC 1.17.4.4). Catalysed by vitamin-K-epoxide reductase (warfarin-sensitive): Vkor (136416831).
  Heme => Heme O. Heme + H2O + trans,trans-Farnesyl diphosphate <=> Heme O + Diphosphate (R07411, EC 2.5.1.141). Catalysed by heme o synthase: Cox10 (136410048).
  Heme O => Heme A. Heme O + H2O + 2 Acceptor <=> Heme A + 2 Reduced acceptor (R07412, EC 1.17.99.9). Catalysed by heme a synthase: 136408831.
  GTP => 7,8-Dihydroneopterin 3'-triphosphate. GTP + H2O <=> 7,8-Dihydroneopterin 3'-triphosphate + Formate (R00424, EC 3.5.4.16). Catalysed by GTP cyclohydrolase IA: 136414391, 136414544.
  7,8-Dihydroneopterin 3'-triphosphate => 6-Pyruvoyltetrahydropterin. 7,8-Dihydroneopterin 3'-triphosphate <=> 6-Pyruvoyltetrahydropterin + Triphosphate (R04286, EC 4.2.3.12). Catalysed by 6-pyruvoyltetrahydropterin/6-carboxytetrahydropterin synthase: purple (136416411).
  6-Pyruvoyltetrahydropterin => Tetrahydrobiopterin. Tetrahydrobiopterin + 2 NADP+ <=> 6-Pyruvoyltetrahydropterin + 2 NADPH + 2 H+ (R08208, EC 1.1.1.153). Catalysed by sepiapterin reductase: 136417857.
  2,3-Epoxymenaquinone => Menaquinone. 2,3-Epoxymenaquinone + Dithiothreitol <=> Menaquinone + Oxidized dithiothreitol + H2O (R09992, EC 1.17.4.4). Catalysed by vitamin-K-epoxide reductase (warfarin-sensitive): Vkor.
  NAD+ => NADP+. ATP + NAD+ <=> ADP + NADP+ (R00104, EC 2.7.1.23). Catalysed by NAD+ kinase: 136417753, Nadk2 (136419666).
  Dihydrofolate <=> Folate. Dihydrofolate + NAD+ <=> Folate + NADH + H+ (R02235, EC 1.5.1.3). Catalysed by dihydrofolate reductase: Dhfr.
  Folate => Tetrahydrofolate. Tetrahydrofolate + 2 NAD+ <=> Folate + 2 NADH + 2 H+ (R00937, EC 1.5.1.3). Catalysed by dihydrofolate reductase: Dhfr.
  Tetrahydrofolate <=> THF-L-glutamate. ATP + Tetrahydrofolate + L-Glutamate <=> ADP + Orthophosphate + THF-L-glutamate (R00942, EC 6.3.2.17). Catalysed by folylpolyglutamate synthase: Fpgs1; dihydrofolate synthase / folylpolyglutamate synthase: 136412410.
  Folate => Tetrahydrofolate. Tetrahydrofolate + 2 NADP+ <=> Folate + 2 NADPH + 2 H+ (R00940, EC 1.5.1.3). Catalysed by dihydrofolate reductase: Dhfr.
  Dihydrofolate <=> Folate. Dihydrofolate + NADP+ <=> Folate + NADPH + H+ (R02236, EC 1.5.1.3). Catalysed by dihydrofolate reductase: Dhfr.
  Enzyme N6-(dihydrolipoyl)lysine <=> Enzyme N6-(lipoyl)lysine. Enzyme N6-(dihydrolipoyl)lysine + NAD+ <=> Enzyme N6-(lipoyl)lysine + NADH + H+ (R07618, EC 1.8.1.4). Catalysed by dihydrolipoyl dehydrogenase: 136412519, 136420079.
  Pyridoxal <=> Pyridoxal phosphate. Pyridoxal phosphate + H2O <=> Pyridoxal + Orthophosphate (R00173, EC 3.1.3.74). Catalysed by pyridoxal phosphate phosphatase PHOSPHO2: 136418106.
  Pyridoxal <=> Pyridoxal phosphate. ATP + Pyridoxal <=> ADP + Pyridoxal phosphate (R00174, EC 2.7.1.35). Catalysed by pyridoxine kinase: Pdxk (136419505).
  L-Methionine => S-Adenosyl-L-methionine. Orthophosphate + Diphosphate + S-Adenosyl-L-methionine <=> ATP + L-Methionine + H2O (R00177, EC 2.5.1.6). Catalysed by S-adenosylmethionine synthetase: 136412402, Sam-S (136420085).
  Nicotinate => Nicotinate D-ribonucleotide. Nicotinate D-ribonucleotide + Diphosphate + ADP + Orthophosphate <=> Nicotinate + 5-Phospho-alpha-D-ribose 1-diphosphate + ATP + H2O + H+ (R01724, EC 6.3.4.21). Catalysed by nicotinate phosphoribosyltransferase: 136409530, 136415785.
  Cob(I)alamin => Cobamide coenzyme. ATP + Cob(I)alamin <=> Triphosphate + Cobamide coenzyme (R01492, EC 2.5.1.17). Catalysed by cob(I)alamin adenosyltransferase: 136413390.
  Pyridoxine <=> Pyridoxine phosphate. ATP + Pyridoxine <=> ADP + Pyridoxine phosphate (R01909, EC 2.7.1.35). Catalysed by pyridoxine kinase: Pdxk.
  Pyridoxine <=> Pyridoxine phosphate. Pyridoxine + Orthophosphate <=> Pyridoxine phosphate + H2O (R01911, EC 3.1.3.74). Catalysed by pyridoxal phosphate phosphatase PHOSPHO2: 136418106.
  Retinol <=> Retinal. Retinol + NAD+ <=> Retinal + NADH + H+ (R02124, EC 1.1.1.105). Catalysed by all-trans-retinol dehydrogenase (NAD+): 136409779, 136411748, 136411760, 136414646, 136414774.
  3-(4-Hydroxyphenyl)pyruvate => Homogentisate. 3-(4-Hydroxyphenyl)pyruvate + Oxygen <=> Homogentisate + CO2 (R02521, EC 1.13.11.27). Catalysed by 4-hydroxyphenylpyruvate dioxygenase: Hpd (136410011).
  L-Cysteine => [Enzyme]-S-sulfanylcysteine. [Enzyme]-cysteine + L-Cysteine <=> [Enzyme]-S-sulfanylcysteine + L-Alanine (R07460, EC 2.8.1.7). Catalysed by cysteine desulfurase: 136412454, Nfs1 (136413046).
  Retinol <=> Retinal. Retinol + NADP+ <=> Retinal + NADPH + H+ (R08379, EC 1.1.1.300). Catalysed by retinol dehydrogenase 11: 136411415, 136411848; retinol dehydrogenase 12: 136408272.
  7,8-Dihydrobiopterin => Tetrahydrobiopterin. Tetrahydrobiopterin + NADP+ <=> 7,8-Dihydrobiopterin + NADPH + H+ (R11765, EC 1.5.1.3). Catalysed by dihydrofolate reductase: Dhfr.
  THF-polyglutamate <=> THF-polyglutamate. ATP + THF-polyglutamate(n) + L-Glutamate <=> ADP + Orthophosphate + THF-polyglutamate(n+1) (R04241, EC 6.3.2.17). Catalysed by folylpolyglutamate synthase: Fpgs1; dihydrofolate synthase / folylpolyglutamate synthase: 136412410.
  THF-polyglutamate => Tetrahydrofolate. THF-polyglutamate + (n-1) H2O <=> Tetrahydrofolate + (n-1) L-Glutamate (R04242, EC 3.4.19.9). Catalysed by gamma-glutamyl hydrolase: 136411604.

Name of this pathway: Biosynthesis of cofactors - Euwallacea similis
KEGG pathway esim01240
Class: Pathway map

Modules complete in this genome
  Ubiquinone biosynthesis, eukaryotes, 4-hydroxybenzoate + polyprenyl-PP => ubiquinone (M00128)
  Adenine ribonucleotide biosynthesis, IMP => ADP,ATP (M00049)
  Pyrimidine ribonucleotide biosynthesis, UMP => UDP/UTP,CDP/CTP (M00052)
  C1-unit interconversion, eukaryotes (M00141)
  Glutathione biosynthesis, glutamate => glutathione (M00118)
  Coenzyme A biosynthesis, pantothenate => CoA (M00120)
  Heme biosynthesis, animals and fungi, glycine => heme (M00868)
  Tetrahydrobiopterin biosynthesis, GTP => BH4 (M00842)
  Lipoic acid biosynthesis, eukaryotes, octanoyl-ACP => dihydrolipoyl-H (M00882)
  Lipoic acid biosynthesis, animals and bacteria, octanoyl-ACP => dihydrolipoyl-H => dihydrolipoyl-E2 (M00883)
  Molybdenum cofactor biosynthesis, GTP => molybdenum cofactor (M00880)
